Biosynthesis of cofactors - Oceanicaulis alexandrii
KEGG pathway oax01240
Organism: Oceanicaulis alexandrii (Prokaryotes > Bacteria > Alphaproteobacteria > Oceanicaulis)
The steps and any description are KEGG's general ones. This genome's genes are matched to them by orthology.
Only part of this genome's gene assignments is listed here.
Class: Pathway map

Tetrahydrofolate biosynthesis, GTP => THF (module M00126, complete in this genome)
Step 1: GTP => Formamidopyrimidine nucleoside triphosphate. GTP + H2O <=> Formamidopyrimidine nucleoside triphosphate (R00428, EC 3.5.4.16). Catalysed by GTP cyclohydrolase IA: folE (ABWI01_06655).
Step 2: Formamidopyrimidine nucleoside triphosphate => 2,5-Diaminopyrimidine nucleoside triphosphate. Formamidopyrimidine nucleoside triphosphate + H2O <=> 2,5-Diaminopyrimidine nucleoside triphosphate + Formate (R05046, EC 3.5.4.16). Catalysed by GTP cyclohydrolase IA: folE.
Step 3: 2,5-Diaminopyrimidine nucleoside triphosphate <=> 2,5-Diamino-6-(5'-triphosphoryl-3',4'-trihydroxy-2'-oxopentyl)-amino-4-oxopyrimidine (R05048, EC 3.5.4.16). Catalysed by GTP cyclohydrolase IA: folE.
Step 4: 2,5-Diamino-6-(5'-triphosphoryl-3',4'-trihydroxy-2'-oxopentyl)-amino-4-oxopyrimidine => 7,8-Dihydroneopterin 3'-triphosphate. 7,8-Dihydroneopterin 3'-triphosphate + H2O <=> 2,5-Diamino-6-(5'-triphosphoryl-3',4'-trihydroxy-2'-oxopentyl)-amino-4-oxopyrimidine (R04639, EC 3.5.4.16). Catalysed by GTP cyclohydrolase IA: folE.
Step 5: 7,8-Dihydroneopterin 3'-triphosphate => Dihydroneopterin phosphate. Reaction R04638.
Step 6: Dihydroneopterin phosphate => 7,8-Dihydroneopterin. Reaction R04621.
Alternative to steps 5-6: 7,8-Dihydroneopterin 3'-triphosphate => 7,8-Dihydroneopterin. 7,8-Dihydroneopterin 3'-triphosphate + 3 H2O <=> 7,8-Dihydroneopterin + 3 Orthophosphate (R04620, EC 3.1.3.1). Catalysed by alkaline phosphatase: ABWI01_05820; alkaline phosphatase D: ABWI01_06260, ABWI01_06675, ABWI01_09865.
Step 7: 7,8-Dihydroneopterin => 6-(Hydroxymethyl)-7,8-dihydropterin. 7,8-Dihydroneopterin <=> Glycolaldehyde + 6-(Hydroxymethyl)-7,8-dihydropterin (R03504, EC 4.1.2.25). Catalysed by 7,8-dihydroneopterin aldolase/epimerase/oxygenase: folB (ABWI01_00185).
Step 8: 6-(Hydroxymethyl)-7,8-dihydropterin => 6-Hydroxymethyl-7,8-dihydropterin diphosphate. ATP + 6-(Hydroxymethyl)-7,8-dihydropterin <=> AMP + 6-Hydroxymethyl-7,8-dihydropterin diphosphate (R03503, EC 2.7.6.3). Catalysed by 2-amino-4-hydroxy-6-hydroxymethyldihydropteridine diphosphokinase: folK (ABWI01_01815).
Step 9: From the product of step 7: 6-(Hydroxymethyl)-7,8-dihydropterin => Dihydropteroate. 6-(Hydroxymethyl)-7,8-dihydropterin + 4-Aminobenzoate <=> Dihydropteroate + H2O (R03066, EC 2.5.1.15). Catalysed by dihydropteroate synthase: folP (ABWI01_11260).
Step 10: From the product of step 8: 6-Hydroxymethyl-7,8-dihydropterin diphosphate => Dihydropteroate. 6-Hydroxymethyl-7,8-dihydropterin diphosphate + 4-Aminobenzoate <=> Diphosphate + Dihydropteroate (R03067, EC 2.5.1.15). Catalysed by dihydropteroate synthase: folP.
Step 11: Dihydropteroate => Dihydrofolate. ATP + Dihydropteroate + L-Glutamate <=> ADP + Orthophosphate + Dihydrofolate (R02237, EC 6.3.2.12, 6.3.2.17). Catalysed by dihydrofolate synthase / folylpolyglutamate synthase: ABWI01_08085.
Step 12: Dihydrofolate <=> Tetrahydrofolate. Tetrahydrofolate + NAD+ <=> Dihydrofolate + NADH + H+ (R00936, EC 1.5.1.3). Catalysed by dihydrofolate reductase: ABWI01_13015. Alternatively: Tetrahydrofolate + NADP+ <=> Dihydrofolate + NADPH + H+ (R00939, EC 1.5.1.3). Catalysed by dihydrofolate reductase: ABWI01_13015.

Pyrimidine ribonucleotide biosynthesis, UMP => UDP/UTP,CDP/CTP (module M00052, complete in this genome)
Step 1: UMP <=> UDP. ATP + UMP <=> ADP + UDP (R00158, EC 2.7.4.22). Catalysed by uridylate kinase: pyrH (ABWI01_00890).
Step 2: UDP <=> UTP. ATP + UDP <=> ADP + UTP (R00156, EC 2.7.4.6). Catalysed by nucleoside-diphosphate kinase: ndk (ABWI01_02615).
Step 3: UTP => CTP. ATP + UTP + Ammonia <=> ADP + Orthophosphate + CTP (R00571, EC 6.3.4.2). Catalysed by CTP synthase: ABWI01_01055. Alternatively: ATP + UTP + L-Glutamine + H2O <=> ADP + Orthophosphate + CTP + L-Glutamate (R00573, EC 6.3.4.2). Catalysed by CTP synthase: ABWI01_01055.
Step 4: CTP <=> CDP. ATP + CDP <=> ADP + CTP (R00570, EC 2.7.4.6). Catalysed by nucleoside-diphosphate kinase: ndk.

NAD biosynthesis, aspartate => quinolinate => NAD (module M00115, complete in this genome)
Step 1: L-Aspartate => Iminoaspartate. L-Aspartate + Oxygen <=> Iminoaspartate + Hydrogen peroxide (R00481, EC 1.4.3.16). Catalysed by L-aspartate oxidase: ABWI01_04555.
Step 2: Iminoaspartate => Quinolinate. Quinolinate + 2 H2O + Orthophosphate <=> Iminoaspartate + Glycerone phosphate (R04292, EC 2.5.1.72). Catalysed by quinolinate synthase: nadA (ABWI01_04550).
Step 3: Quinolinate => Nicotinate D-ribonucleotide. Nicotinate D-ribonucleotide + Diphosphate + CO2 <=> Quinolinate + 5-Phospho-alpha-D-ribose 1-diphosphate (R03348, EC 2.4.2.19). Catalysed by nicotinate-nucleotide pyrophosphorylase (carboxylating): nadC (ABWI01_04560).
Step 4: Nicotinate D-ribonucleotide => Deamino-NAD+. ATP + Nicotinate D-ribonucleotide <=> Diphosphate + Deamino-NAD+ (R03005, EC 2.7.7.18). Catalysed by nicotinate-nucleotide adenylyltransferase: ABWI01_09995.
Step 5: Deamino-NAD+ => NAD+. ATP + Deamino-NAD+ + L-Glutamine + H2O <=> AMP + Diphosphate + NAD+ + L-Glutamate (R00257, EC 6.3.5.1). Catalysed by NAD+ synthase (glutamine-hydrolysing): ABWI01_10805.

Adenine ribonucleotide biosynthesis, IMP => ADP,ATP (module M00049, complete in this genome)
Step 1: IMP => N6-(1,2-Dicarboxyethyl)-AMP. GTP + IMP + L-Aspartate <=> GDP + Orthophosphate + N6-(1,2-Dicarboxyethyl)-AMP (R01135, EC 6.3.4.4). Catalysed by adenylosuccinate synthase: ABWI01_11300.
Step 2: N6-(1,2-Dicarboxyethyl)-AMP => AMP. N6-(1,2-Dicarboxyethyl)-AMP <=> Fumarate + AMP (R01083, EC 4.3.2.2). Catalysed by adenylosuccinate lyase: purB (ABWI01_13610).
Step 3: AMP => ADP. ATP + AMP <=> 2 ADP (R00127, EC 2.7.4.3). Catalysed by adenylate kinase: ABWI01_00120.
Step 4: ADP => ATP. ATP + NDP <=> ADP + Nucleoside triphosphate (R00331, EC 2.7.4.6). Catalysed by nucleoside-diphosphate kinase: ndk.

Lipoic acid biosynthesis, plants and bacteria, octanoyl-ACP => dihydrolipoyl-E2/H (module M00881, complete in this genome)
Step 1: Octanoyl-[acp] => [Lipoyl-carrier protein E2]-N6-octanoyl-L-lysine. Octanoyl-[acp] + Lipoyl-carrier protein E2 <=> [Lipoyl-carrier protein E2]-N6-octanoyl-L-lysine + Acyl-carrier protein (R12427, EC 2.3.1.181). Catalysed by lipoyl(octanoyl) transferase: lipB (ABWI01_02515).
Step 2: [Lipoyl-carrier protein E2]-N6-octanoyl-L-lysine => Enzyme N6-(dihydrolipoyl)lysine. [Lipoyl-carrier protein E2]-N6-octanoyl-L-lysine + [Fe-S] cluster scaffold protein carrying a [4Fe-4S]2+ cluster + 2 S-Adenosyl-L-methionine + 2 Reduced [2Fe-2S] ferredoxin + 8 H+ <=> Enzyme N6-(dihydrolipoyl)lysine + [Fe-S] cluster scaffold protein + 2 Hydrogen sulfide + 4 Fe2+ + 2 L-Methionine + 2 5'-Deoxyadenosine + 2 Oxidized [2Fe-2S] ferredoxin (R12423, EC 2.8.1.8). Catalysed by lipoyl synthase: lipA (ABWI01_01150).
Step 3: From the substrate of step 1: Octanoyl-[acp] => [Glycine cleavage system H]-N6-octanoyl-L-lysine. Octanoyl-[acp] + Glycine cleavage system H <=> [Glycine cleavage system H]-N6-octanoyl-L-lysine + Acyl-carrier protein (R12428, EC 2.3.1.181). Catalysed by lipoyl(octanoyl) transferase: lipB.
Step 4: [Glycine cleavage system H]-N6-octanoyl-L-lysine => Dihydrolipoylprotein. [Glycine cleavage system H]-N6-octanoyl-L-lysine + [Fe-S] cluster scaffold protein carrying a [4Fe-4S]2+ cluster + 2 S-Adenosyl-L-methionine + 2 Reduced [2Fe-2S] ferredoxin + 8 H+ <=> Dihydrolipoylprotein + [Fe-S] cluster scaffold protein + 2 Hydrogen sulfide + 4 Fe2+ + 2 L-Methionine + 2 5'-Deoxyadenosine + 2 Oxidized [2Fe-2S] ferredoxin (R12424, EC 2.8.1.8). Catalysed by lipoyl synthase: lipA.

Glutathione biosynthesis, glutamate => glutathione (module M00118, complete in this genome)
Step 1: L-Glutamate => gamma-L-Glutamyl-L-cysteine. ATP + L-Glutamate + L-Cysteine <=> ADP + Orthophosphate + gamma-L-Glutamyl-L-cysteine (R00894, EC 6.3.2.2). Catalysed by glutamate---cysteine ligase: ABWI01_04905.
Step 2: gamma-L-Glutamyl-L-cysteine => Glutathione. ATP + gamma-L-Glutamyl-L-cysteine + Glycine <=> ADP + Orthophosphate + Glutathione (R00497, EC 6.3.2.3). Catalysed by glutathione synthase: gshB (ABWI01_09590).

Heme biosynthesis, plants and bacteria, glutamate => heme (module M00121, partly present)
Step 1: L-Glutamate => L-Glutamyl-tRNA(Glu). tRNA(Glu) + L-Glutamate + ATP <=> L-Glutamyl-tRNA(Glu) + Diphosphate + AMP (R05578, EC 6.1.1.17). Catalysed by glutamyl-tRNA synthetase: gltX (ABWI01_00980), gltX (ABWI01_13685).
Step 2: L-Glutamyl-tRNA(Glu) => (S)-4-Amino-5-oxopentanoate. Reaction R04109.
Step 3: (S)-4-Amino-5-oxopentanoate => 5-Aminolevulinate. Reaction R02272.
Step 4: 5-Aminolevulinate => Porphobilinogen. 2 5-Aminolevulinate <=> Porphobilinogen + 2 H2O (R00036, EC 4.2.1.24). Catalysed by porphobilinogen synthase: hemB (ABWI01_01690).
Step 5: Porphobilinogen => Hydroxymethylbilane. 4 Porphobilinogen + H2O <=> Hydroxymethylbilane + 4 Ammonia (R00084, EC 2.5.1.61). Catalysed by hydroxymethylbilane synthase: hemC (ABWI01_08220).
Step 6: Hydroxymethylbilane => Uroporphyrinogen III. Hydroxymethylbilane <=> Uroporphyrinogen III + H2O (R03165, EC 4.2.1.75). Catalysed by uroporphyrinogen-III synthase: ABWI01_08225.
Step 7: Uroporphyrinogen III => Coproporphyrinogen III. Uroporphyrinogen III <=> Coproporphyrinogen III + 4 CO2 (R03197, EC 4.1.1.37). Catalysed by uroporphyrinogen decarboxylase: hemE (ABWI01_08945).
Step 8: Coproporphyrinogen III => Protoporphyrinogen IX. Coproporphyrinogen III + Oxygen <=> Protoporphyrinogen IX + 2 CO2 + 2 H2O (R03220, EC 1.3.3.3). Catalysed by coproporphyrinogen III oxidase: hemF (ABWI01_12230). Alternatively: Coproporphyrinogen III + 2 S-Adenosyl-L-methionine <=> Protoporphyrinogen IX + 2 CO2 + 2 L-Methionine + 2 5'-Deoxyadenosine (R06895, EC 1.3.98.3). Catalysed by oxygen-independent coproporphyrinogen III oxidase: hemN (ABWI01_06950).
Step 9: Protoporphyrinogen IX => Protoporphyrin. Protoporphyrinogen IX + 3 Acceptor <=> Protoporphyrin + 3 Reduced acceptor (R12605, EC 1.3.99.-). Catalysed by protoporphyrinogen IX oxidase: hemJ (ABWI01_08935).
Step 10: Protoporphyrin => Heme. Protoporphyrin + Fe2+ <=> Heme + 2 H+ (R00310, EC 4.98.1.1). Catalysed by protoporphyrin/coproporphyrin ferrochelatase: hemH (ABWI01_08940).

Riboflavin biosynthesis, plants and bacteria, GTP => riboflavin/FMN/FAD (module M00125, partly present)
Step 1: GTP => 2,5-Diamino-6-(5-phospho-D-ribosylamino)pyrimidin-4(3H)-one. GTP + 4 H2O <=> Formate + 2,5-Diamino-6-(5-phospho-D-ribosylamino)pyrimidin-4(3H)-one + 2 Orthophosphate (R00425, EC 3.5.4.25). Catalysed by 3,4-dihydroxy 2-butanone 4-phosphate synthase / GTP cyclohydrolase II: ribB (ABWI01_01635).
Step 2: 2,5-Diamino-6-(5-phospho-D-ribosylamino)pyrimidin-4(3H)-one => 5-Amino-6-(5'-phosphoribosylamino)uracil. 2,5-Diamino-6-(5-phospho-D-ribosylamino)pyrimidin-4(3H)-one + H2O <=> 5-Amino-6-(5'-phosphoribosylamino)uracil + Ammonia (R03459, EC 3.5.4.26). Catalysed by diaminohydroxyphosphoribosylaminopyrimidine deaminase / 5-amino-6-(5-phosphoribosylamino)uracil reductase: ABWI01_01645, ribD (ABWI01_10815).
Step 3: 5-Amino-6-(5'-phosphoribosylamino)uracil => 5-Amino-6-(5'-phospho-D-ribitylamino)uracil. 5-Amino-6-(5'-phospho-D-ribitylamino)uracil + NADP+ <=> 5-Amino-6-(5'-phosphoribosylamino)uracil + NADPH + H+ (R03458, EC 1.1.1.193). Catalysed by diaminohydroxyphosphoribosylaminopyrimidine deaminase / 5-amino-6-(5-phosphoribosylamino)uracil reductase: ABWI01_01645, ribD.
Step 4: 5-Amino-6-(5'-phospho-D-ribitylamino)uracil => 5-Amino-6-(1-D-ribitylamino)uracil. Reaction R07280.
Step 5: New starting compound: D-Ribulose 5-phosphate => L-3,4-Dihydroxybutan-2-one 4-phosphate. D-Ribulose 5-phosphate <=> L-3,4-Dihydroxybutan-2-one 4-phosphate + Formate (R07281, EC 4.1.99.12). Catalysed by 3,4-dihydroxy 2-butanone 4-phosphate synthase / GTP cyclohydrolase II: ribB.
Step 6: 5-Amino-6-(1-D-ribitylamino)uracil + L-3,4-Dihydroxybutan-2-one 4-phosphate => 6,7-Dimethyl-8-(D-ribityl)lumazine. 5-Amino-6-(1-D-ribitylamino)uracil + L-3,4-Dihydroxybutan-2-one 4-phosphate <=> 6,7-Dimethyl-8-(D-ribityl)lumazine + 2 H2O + Orthophosphate (R04457, EC 2.5.1.78). Catalysed by 6,7-dimethyl-8-ribityllumazine synthase: ABWI01_01630.
Step 7: 6,7-Dimethyl-8-(D-ribityl)lumazine => Riboflavin. 2 6,7-Dimethyl-8-(D-ribityl)lumazine <=> Riboflavin + 5-Amino-6-(1-D-ribitylamino)uracil (R00066, EC 2.5.1.9). Catalysed by riboflavin synthase: ABWI01_01640.
Step 8: Riboflavin => FMN. ATP + Riboflavin <=> ADP + FMN (R00549, EC 2.7.1.26). Catalysed by riboflavin kinase / FMN adenylyltransferase: ABWI01_05155.
Step 9: FMN => FAD. ATP + FMN <=> Diphosphate + FAD (R00161, EC 2.7.7.2). Catalysed by riboflavin kinase / FMN adenylyltransferase: ABWI01_05155.

Pimeloyl-ACP biosynthesis, BioC-BioH pathway, malonyl-ACP => pimeloyl-ACP (module M00572, partly present)
Step 1: Malonyl-[acyl-carrier protein] => Malonyl-[acp] methyl ester. Reaction R09543.
Step 2: Malonyl-[acp] methyl ester => 3-Ketoglutaryl-[acp] methyl ester. Malonyl-[acp] methyl ester + Malonyl-[acyl-carrier protein] <=> 3-Ketoglutaryl-[acp] methyl ester + CO2 + Acyl-carrier protein (R10115, EC 2.3.1.179, 2.3.1.41). Catalysed by 3-oxoacyl-[acyl-carrier-protein] synthase I: fabB (ABWI01_09255); 3-oxoacyl-[acyl-carrier-protein] synthase II: fabF (ABWI01_02705).
Step 3: 3-Ketoglutaryl-[acp] methyl ester => 3-Hydroxyglutaryl-[acp] methyl ester. 3-Ketoglutaryl-[acp] methyl ester + NADPH + H+ <=> 3-Hydroxyglutaryl-[acp] methyl ester + NADP+ (R10116, EC 1.1.1.100). Catalysed by 3-oxoacyl-[acyl-carrier protein] reductase: fabG (ABWI01_02715), ABWI01_06355.
Step 4: 3-Hydroxyglutaryl-[acp] methyl ester => Enoylglutaryl-[acp] methyl ester. 3-Hydroxyglutaryl-[acp] methyl ester <=> Enoylglutaryl-[acp] methyl ester + H2O (R10117, EC 4.2.1.59). Catalysed by 3-hydroxyacyl-[acyl-carrier-protein] dehydratase: fabZ (ABWI01_00935).
Step 5: Enoylglutaryl-[acp] methyl ester => Glutaryl-[acp] methyl ester. Enoylglutaryl-[acp] methyl ester + NADPH + H+ <=> Glutaryl-[acp] methyl ester + NADP+ (R10118, EC 1.3.1.10). Catalysed by enoyl-[acyl-carrier protein] reductase I: ABWI01_08610.
Step 6: Glutaryl-[acp] methyl ester => 3-Ketopimeloyl-[acp] methyl ester. Glutaryl-[acp] methyl ester + Malonyl-[acyl-carrier protein] <=> 3-Ketopimeloyl-[acp] methyl ester + CO2 + Acyl-carrier protein (R10119, EC 2.3.1.179, 2.3.1.41). Catalysed by 3-oxoacyl-[acyl-carrier-protein] synthase I: fabB; 3-oxoacyl-[acyl-carrier-protein] synthase II: fabF.
Step 7: 3-Ketopimeloyl-[acp] methyl ester => 3-Hydroxypimeloyl-[acp] methyl ester. 3-Ketopimeloyl-[acp] methyl ester + NADPH + H+ <=> 3-Hydroxypimeloyl-[acp] methyl ester + NADP+ (R10120, EC 1.1.1.100). Catalysed by 3-oxoacyl-[acyl-carrier protein] reductase: fabG, ABWI01_06355.
Step 8: 3-Hydroxypimeloyl-[acp] methyl ester => Enoylpimeloyl-[acp] methyl ester. 3-Hydroxypimeloyl-[acp] methyl ester <=> Enoylpimeloyl-[acp] methyl ester + H2O (R10121, EC 4.2.1.59). Catalysed by 3-hydroxyacyl-[acyl-carrier-protein] dehydratase: fabZ.
Step 9: Enoylpimeloyl-[acp] methyl ester => Pimeloyl-[acyl-carrier protein] methyl ester. Enoylpimeloyl-[acp] methyl ester + NADPH + H+ <=> Pimeloyl-[acyl-carrier protein] methyl ester + NADP+ (R10122, EC 1.3.1.10). Catalysed by enoyl-[acyl-carrier protein] reductase I: ABWI01_08610.
Step 10: Pimeloyl-[acyl-carrier protein] methyl ester => Pimeloyl-[acyl-carrier protein]. Reaction R09725.

De novo pyrimidine biosynthesis, glutamine (+ PRPP) => UMP (module M00051, partly present)
Step 1: L-Glutamine => Carbamoyl phosphate. 2 ATP + L-Glutamine + HCO3- + H2O <=> 2 ADP + Orthophosphate + L-Glutamate + Carbamoyl phosphate (R00575, EC 6.3.5.5). Catalysed by carbamoyl-phosphate synthase large subunit: carB (ABWI01_05285); carbamoyl-phosphate synthase small subunit: carA (ABWI01_05245).
Step 2: Carbamoyl phosphate => N-Carbamoyl-L-aspartate. Carbamoyl phosphate + L-Aspartate <=> Orthophosphate + N-Carbamoyl-L-aspartate (R01397, EC 2.1.3.2). Catalysed by aspartate carbamoyltransferase catalytic subunit: ABWI01_02230.
Step 3: N-Carbamoyl-L-aspartate => (S)-Dihydroorotate. (S)-Dihydroorotate + H2O <=> N-Carbamoyl-L-aspartate (R01993, EC 3.5.2.3). Catalysed by dihydroorotase: ABWI01_02235, pyrC (ABWI01_03860).
Step 4: (S)-Dihydroorotate => Orotate. (S)-Dihydroorotate + Quinone <=> Orotate + Hydroquinone (R01868, EC 1.3.5.2). Catalysed by dihydroorotate dehydrogenase: ABWI01_12305.
Step 5: Orotate + 5-Phospho-alpha-D-ribose 1-diphosphate => Orotidine 5'-phosphate. Orotidine 5'-phosphate + Diphosphate <=> Orotate + 5-Phospho-alpha-D-ribose 1-diphosphate (R01870, EC 2.4.2.10). Catalysed by orotate phosphoribosyltransferase: pyrE (ABWI01_01800).
Step 6: Orotidine 5'-phosphate => UMP. Orotidine 5'-phosphate <=> UMP + CO2 (R00965, EC 4.1.1.23). Catalysed by orotidine-5'-phosphate decarboxylase: pyrF (ABWI01_07145).

Ubiquinone biosynthesis, prokaryotes, chorismate (+ polyprenyl-PP) => ubiquinol (module M00117, partly present)
Step 1: Chorismate <=> 4-Hydroxybenzoate. Reaction R01302.
Step 2: 4-Hydroxybenzoate + all-trans-Polyprenyl diphosphate => 4-Hydroxy-3-polyprenylbenzoate. all-trans-Polyprenyl diphosphate + 4-Hydroxybenzoate <=> 4-Hydroxy-3-polyprenylbenzoate + Diphosphate (R05000, EC 2.5.1.39). Catalysed by 4-hydroxybenzoate polyprenyltransferase: ubiA (ABWI01_04920).
Step 3: 4-Hydroxy-3-polyprenylbenzoate => 2-Polyprenylphenol. 2-Polyprenylphenol + CO2 <=> 4-Hydroxy-3-polyprenylbenzoate (R04985, EC 4.1.1.98). Catalysed by 4-hydroxy-3-polyprenylbenzoate decarboxylase: ABWI01_04975; flavin prenyltransferase: ABWI01_10510.
Step 4: 2-Polyprenylphenol => 2-Polyprenyl-6-hydroxyphenol. Reaction R08768.
Step 5: 2-Polyprenyl-6-hydroxyphenol => 2-Polyprenyl-6-methoxyphenol. 2-Polyprenyl-6-hydroxyphenol + S-Adenosyl-L-methionine <=> 2-Polyprenyl-6-methoxyphenol + S-Adenosyl-L-homocysteine (R08769, EC 2.1.1.222). Catalysed by 2-polyprenyl-6-hydroxyphenyl methylase / 3-demethylubiquinone-9 3-methyltransferase: ubiG (ABWI01_11775).
Step 6: 2-Polyprenyl-6-methoxyphenol => 2-Methoxy-6-all-trans-polyprenyl-1,4-benzoquinol. Reaction R12658.
Step 7: 2-Methoxy-6-all-trans-polyprenyl-1,4-benzoquinol => 5-Methoxy-2-methyl-3-(all-trans-polyprenyl)benzene-1,4-diol. S-Adenosyl-L-methionine + 2-Methoxy-6-all-trans-polyprenyl-1,4-benzoquinol <=> S-Adenosyl-L-homocysteine + 5-Methoxy-2-methyl-3-(all-trans-polyprenyl)benzene-1,4-diol (R09737, EC 2.1.1.201). Catalysed by demethylmenaquinone methyltransferase / 2-methoxy-6-polyprenyl-1,4-benzoquinol methylase: ABWI01_09350.
Step 8: 5-Methoxy-2-methyl-3-(all-trans-polyprenyl)benzene-1,4-diol => 3-Demethylubiquinol. 5-Methoxy-2-methyl-3-(all-trans-polyprenyl)benzene-1,4-diol + Reduced acceptor + Oxygen <=> 3-Demethylubiquinol + Acceptor + H2O (R12067, EC 1.14.99.60). Catalysed by 3-demethoxyubiquinol 3-hydroxylase: ABWI01_11470.
Step 9: 3-Demethylubiquinol => Ubiquinol. S-Adenosyl-L-methionine + 3-Demethylubiquinol <=> S-Adenosyl-L-homocysteine + Ubiquinol (R12657, EC 2.1.1.64). Catalysed by 2-polyprenyl-6-hydroxyphenyl methylase / 3-demethylubiquinone-9 3-methyltransferase: ubiG.

Siroheme biosynthesis, glutamyl-tRNA => siroheme (module M00846, partly present)
Step 1: L-Glutamyl-tRNA(Glu) => (S)-4-Amino-5-oxopentanoate. Reaction R04109.
Step 2: (S)-4-Amino-5-oxopentanoate => 5-Aminolevulinate. Reaction R02272.
Step 3: 5-Aminolevulinate => Porphobilinogen. Reaction R00036 (hemB), as in step 4 of module M00121.
Step 4: Porphobilinogen => Hydroxymethylbilane. Reaction R00084 (hemC), as in step 5 of module M00121.
Step 5: Hydroxymethylbilane => Uroporphyrinogen III. Reaction R03165 (ABWI01_08225), as in step 6 of module M00121.
Step 6: Uroporphyrinogen III => Precorrin 2. 2 S-Adenosyl-L-methionine + Uroporphyrinogen III <=> 2 S-Adenosyl-L-homocysteine + Precorrin 2 (R03194, EC 2.1.1.107). Catalysed by uroporphyrin-III C-methyltransferase / precorrin-2 dehydrogenase / sirohydrochlorin ferrochelatase: cysG (ABWI01_07420).
Step 7: Precorrin 2 => Sirohydrochlorin. Precorrin 2 + NAD+ <=> Sirohydrochlorin + NADH + H+ (R03947, EC 1.3.1.76). Catalysed by uroporphyrin-III C-methyltransferase / precorrin-2 dehydrogenase / sirohydrochlorin ferrochelatase: cysG.
Step 8: Sirohydrochlorin => Siroheme. Siroheme + 2 H+ <=> Fe2+ + Sirohydrochlorin (R02864, EC 4.99.1.4). Catalysed by uroporphyrin-III C-methyltransferase / precorrin-2 dehydrogenase / sirohydrochlorin ferrochelatase: cysG.

Thiamine biosynthesis, prokaryotes, AIR (+ DXP/glycine) => TMP/TPP (module M00895, partly present)
Step 1: Sulfur-carrier protein => Adenylyl-[sulfur-carrier protein]. Reaction R07459.
Step 2: Adenylyl-[sulfur-carrier protein] => Thiocarboxy-[sulfur-carrier protein]. Reaction R07461.
Step 3: New starting compound: Glycine => Iminoglycine. Glycine + Oxygen <=> Iminoglycine + Hydrogen peroxide (R07463, EC 1.4.3.19). Catalysed by glycine oxidase: ABWI01_14330.
Step 4: 1-Deoxy-D-xylulose 5-phosphate + Iminoglycine + Thiocarboxy-[sulfur-carrier protein] => 2-[(2R,5Z)-2-Carboxy-4-methylthiazol-5(2H)-ylidene]ethyl phosphate. 1-Deoxy-D-xylulose 5-phosphate + Iminoglycine + Thiocarboxy-[sulfur-carrier protein] <=> 2-[(2R,5Z)-2-Carboxy-4-methylthiazol-5(2H)-ylidene]ethyl phosphate + Sulfur-carrier protein + 2 H2O (R10247, EC 2.8.1.10). Catalysed by thiazole synthase: ABWI01_00335.
Step 5: 2-[(2R,5Z)-2-Carboxy-4-methylthiazol-5(2H)-ylidene]ethyl phosphate => 2-(2-Carboxy-4-methylthiazol-5-yl)ethyl phosphate. Reaction R09977.
Step 6: New starting compound: Aminoimidazole ribotide => 4-Amino-2-methyl-5-(phosphooxymethyl)pyrimidine. Aminoimidazole ribotide + S-Adenosyl-L-methionine <=> 4-Amino-2-methyl-5-(phosphooxymethyl)pyrimidine + 5'-Deoxyadenosine + L-Methionine + Formate + CO (R03472, EC 4.1.99.17). Catalysed by phosphomethylpyrimidine synthase: thiC (ABWI01_11380).
Step 7: 4-Amino-2-methyl-5-(phosphooxymethyl)pyrimidine => 4-Amino-5-hydroxymethyl-2-methylpyrimidine diphosphate. ATP + 4-Amino-2-methyl-5-(phosphooxymethyl)pyrimidine <=> ADP + 4-Amino-5-hydroxymethyl-2-methylpyrimidine diphosphate (R04509, EC 2.7.4.7). Catalysed by hydroxymethylpyrimidine/phosphomethylpyrimidine kinase: thiD (ABWI01_11280).
Step 8: 4-Amino-5-hydroxymethyl-2-methylpyrimidine diphosphate + 2-(2-Carboxy-4-methylthiazol-5-yl)ethyl phosphate => Thiamin monophosphate. 4-Amino-5-hydroxymethyl-2-methylpyrimidine diphosphate + 2-(2-Carboxy-4-methylthiazol-5-yl)ethyl phosphate <=> Thiamin monophosphate + Diphosphate + CO2 (R10712, EC 2.5.1.3). Catalysed by thiamine-phosphate pyrophosphorylase: ABWI01_08855, thiE (ABWI01_10435).
Step 9: Thiamin monophosphate => Thiamin diphosphate. ATP + Thiamin monophosphate <=> ADP + Thiamin diphosphate (R00617, EC 2.7.4.16). Catalysed by thiamine-monophosphate kinase: thiL (ABWI01_01620).

Pyridoxal phosphate biosynthesis, erythrose-4P => pyridoxal-P (module M00124, partly present)
Step 1: D-Erythrose 4-phosphate <=> 4-Phospho-D-erythronate. Reaction R01825.
Step 2: 4-Phospho-D-erythronate <=> 2-Oxo-3-hydroxy-4-phosphobutanoate. Reaction R04210.
Step 3: 2-Oxo-3-hydroxy-4-phosphobutanoate <=> O-Phospho-4-hydroxy-L-threonine. O-Phospho-4-hydroxy-L-threonine + 2-Oxoglutarate <=> 2-Oxo-3-hydroxy-4-phosphobutanoate + L-Glutamate (R05085, EC 2.6.1.52). Catalysed by phosphoserine aminotransferase: ABWI01_11295.
Step 4: O-Phospho-4-hydroxy-L-threonine => 2-Amino-3-oxo-4-phosphonooxybutyrate. O-Phospho-4-hydroxy-L-threonine + NAD+ <=> 2-Amino-3-oxo-4-phosphonooxybutyrate + NADH + H+ (R05681, EC 1.1.1.262). Catalysed by 4-hydroxythreonine-4-phosphate dehydrogenase: pdxA (ABWI01_02670).
Step 5: 2-Amino-3-oxo-4-phosphonooxybutyrate => 3-Amino-2-oxopropyl phosphate. 2-Amino-3-oxo-4-phosphonooxybutyrate <=> 3-Amino-2-oxopropyl phosphate + CO2 (R07406, EC 1.1.1.262). Catalysed by 4-hydroxythreonine-4-phosphate dehydrogenase: pdxA.
Step 6: 3-Amino-2-oxopropyl phosphate => Pyridoxine phosphate. 3-Amino-2-oxopropyl phosphate + 1-Deoxy-D-xylulose 5-phosphate <=> Pyridoxine phosphate + Orthophosphate + 2 H2O (R05838, EC 2.6.99.2). Catalysed by pyridoxine 5-phosphate synthase: ABWI01_01795.
Step 7: Pyridoxine phosphate => Pyridoxal phosphate. Pyridoxine phosphate + Oxygen <=> Hydrogen peroxide + Pyridoxal phosphate (R00278, EC 1.4.3.5). Catalysed by pyridoxamine 5'-phosphate oxidase: pdxH (ABWI01_04345).

NAD biosynthesis, tryptophan => quinolinate => NAD (module M00912, partly present)
Step 1: L-Tryptophan => L-Formylkynurenine. L-Tryptophan + Oxygen <=> L-Formylkynurenine (R00678, EC 1.13.11.11). Catalysed by tryptophan 2,3-dioxygenase: ABWI01_01300.
Step 2: L-Formylkynurenine => L-Kynurenine. Reaction R01959.
Step 3: L-Kynurenine => 3-Hydroxy-L-kynurenine. Reaction R01960.
Step 4: 3-Hydroxy-L-kynurenine => 3-Hydroxyanthranilate. 3-Hydroxy-L-kynurenine + H2O <=> 3-Hydroxyanthranilate + L-Alanine (R02668, EC 3.7.1.3). Catalysed by kynureninase: ABWI01_07030.
Step 5: 3-Hydroxyanthranilate => 2-Amino-3-carboxymuconate semialdehyde. Reaction R02665.
Step 6: 2-Amino-3-carboxymuconate semialdehyde => Quinolinate. Quinolinate + H2O <=> 2-Amino-3-carboxymuconate semialdehyde (R04293). Non-enzymatic.
Step 7: Quinolinate => Nicotinate D-ribonucleotide. Reaction R03348 (nadC), as in step 3 of module M00115.
Step 8: Nicotinate D-ribonucleotide => Deamino-NAD+. Reaction R03005 (ABWI01_09995), as in step 4 of module M00115.
Step 9: Deamino-NAD+ => NAD+. Reaction R00257 (ABWI01_10805), as in step 5 of module M00115.

Pantothenate biosynthesis, valine/L-aspartate => pantothenate (module M00119, partly present)
Step 1: L-Valine <=> 3-Methyl-2-oxobutanoic acid. L-Valine + 2-Oxoglutarate <=> 3-Methyl-2-oxobutanoic acid + L-Glutamate (R01214, EC 2.6.1.42). Catalysed by branched-chain amino acid aminotransferase: ABWI01_05780, ABWI01_10210.
Step 2: 3-Methyl-2-oxobutanoic acid => 2-Dehydropantoate. 5,10-Methylenetetrahydrofolate + 3-Methyl-2-oxobutanoic acid + H2O <=> Tetrahydrofolate + 2-Dehydropantoate (R01226, EC 2.1.2.11). Catalysed by 3-methyl-2-oxobutanoate hydroxymethyltransferase: panB (ABWI01_02820).
Step 3: 2-Dehydropantoate => (R)-Pantoate. Reaction R02472.
Step 4: New starting compound: L-Aspartate => beta-Alanine. L-Aspartate <=> beta-Alanine + CO2 (R00489, EC 4.1.1.11). Catalysed by aspartate 1-decarboxylase: panD (ABWI01_05175).
Step 5: (R)-Pantoate + beta-Alanine => Pantothenate. ATP + (R)-Pantoate + beta-Alanine <=> AMP + Diphosphate + Pantothenate (R02473, EC 6.3.2.1). Catalysed by pantoate--beta-alanine ligase: panC (ABWI01_02385).

C1-unit interconversion, prokaryotes (module M00140, partly present)
Step 1: Tetrahydrofolate => 5,10-Methylenetetrahydrofolate. 5,10-Methylenetetrahydrofolate + Glycine + H2O <=> Tetrahydrofolate + L-Serine (R00945, EC 2.1.2.1). Catalysed by glycine hydroxymethyltransferase: glyA (ABWI01_01655).
Step 2: 5,10-Methylenetetrahydrofolate <=> 5,10-Methenyltetrahydrofolate. 5,10-Methylenetetrahydrofolate + NADP+ <=> 5,10-Methenyltetrahydrofolate + NADPH (R01220, EC 1.5.1.5). Catalysed by methylenetetrahydrofolate dehydrogenase (NADP+) / methenyltetrahydrofolate cyclohydrolase: folD (ABWI01_08300).
Step 3: 5,10-Methenyltetrahydrofolate <=> 10-Formyltetrahydrofolate. 5,10-Methenyltetrahydrofolate + H2O <=> 10-Formyltetrahydrofolate + H+ (R01655, EC 3.5.4.9). Catalysed by methylenetetrahydrofolate dehydrogenase (NADP+) / methenyltetrahydrofolate cyclohydrolase: folD.
Step 4: 10-Formyltetrahydrofolate => Tetrahydrofolate. Reaction R00943.

Coenzyme A biosynthesis, pantothenate => CoA (module M00120, partly present)
Step 1: Pantothenate => D-4'-Phosphopantothenate. ATP + Pantothenate <=> ADP + D-4'-Phosphopantothenate (R03018, EC 2.7.1.33). Catalysed by type III pantothenate kinase: ABWI01_00835.
Step 2: D-4'-Phosphopantothenate => (R)-4'-Phosphopantothenoyl-L-cysteine. Reaction R04230 or R04231.
Step 3: (R)-4'-Phosphopantothenoyl-L-cysteine => Pantetheine 4'-phosphate. Reaction R03269.
Step 4: Pantetheine 4'-phosphate => Dephospho-CoA. ATP + Pantetheine 4'-phosphate <=> Diphosphate + Dephospho-CoA (R03035, EC 2.7.7.3). Catalysed by pantetheine-phosphate adenylyltransferase: coaD (ABWI01_14155).
Step 5: Dephospho-CoA => CoA. ATP + Dephospho-CoA <=> ADP + CoA (R00130, EC 2.7.1.24). Catalysed by dephospho-CoA kinase: coaE (ABWI01_08965).

Further reactions
Hydrogenobyrinate a,c diamide => Cob(II)yrinate a,c diamide. Hydrogenobyrinate a,c diamide + Cobalt ion + ATP + H2O <=> Cob(II)yrinate a,c diamide + Orthophosphate + ADP + H+ (R05227, EC 6.6.1.2). Catalysed by cobaltochelatase CobS: cobS (ABWI01_11670); cobaltochelatase CobT: cobT (ABWI01_11665).
Demethylmenaquinol => Menaquinol. Demethylmenaquinol + S-Adenosyl-L-methionine <=> Menaquinol + S-Adenosyl-L-homocysteine (R09736, EC 2.1.1.163). Catalysed by demethylmenaquinone methyltransferase / 2-methoxy-6-polyprenyl-1,4-benzoquinol methylase: ABWI01_09350.
Cob(II)yrinate a,c diamide => Adenosyl cobyrinate a,c diamide. 2 ATP + 2 Cob(II)yrinate a,c diamide + [Reduced NADPH---hemoprotein reductase] <=> 2 Triphosphate + 2 Adenosyl cobyrinate a,c diamide + [Oxidized NADPH---hemoprotein reductase] (R12184, EC 2.5.1.17). Catalysed by cob(I)alamin adenosyltransferase: ABWI01_06485.
Coproporphyrin III => Fe-coproporphyrin III. Fe-coproporphyrin III + 2 H+ <=> Coproporphyrin III + Fe2+ (R11329, EC 4.99.1.9). Catalysed by protoporphyrin/coproporphyrin ferrochelatase: hemH.
Glycine => 5-Aminolevulinate. Succinyl-CoA + Glycine <=> 5-Aminolevulinate + CoA + CO2 (R00830, EC 2.3.1.37). Catalysed by 5-aminolevulinate synthase: hemA (ABWI01_01670).
D-Glucose 1-phosphate => UDP-glucose. UTP + D-Glucose 1-phosphate <=> Diphosphate + UDP-glucose (R00289, EC 2.7.7.9). Catalysed by UTP--glucose-1-phosphate uridylyltransferase: galU (ABWI01_10855).
UDP-glucose => UDP-glucuronate. UDP-glucose + H2O + 2 NAD+ <=> UDP-glucuronate + 2 NADH + 2 H+ (R00286, EC 1.1.1.22). Catalysed by UDPglucose 6-dehydrogenase: ABWI01_10845.
Thiamin monophosphate => Thiamine. Thiamin monophosphate + H2O <=> Thiamine + Orthophosphate (R02135, EC 3.1.3.1). Catalysed by alkaline phosphatase: ABWI01_05820.
Dethiobiotin => Biotin. Dethiobiotin + Sulfur donor + 2 S-Adenosyl-L-methionine + 2 e- + 2 H+ <=> Biotin + 2 L-Methionine + 2 5'-Deoxyadenosine (R01078, EC 2.8.1.6). Catalysed by biotin synthase: bioB (ABWI01_07565).
Chorismate => 4-Amino-4-deoxychorismate. Chorismate + L-Glutamine <=> 4-Amino-4-deoxychorismate + L-Glutamate (R01716, EC 2.6.1.85). Catalysed by para-aminobenzoate synthetase component I: pabB (ABWI01_05785).
Phylloquinone => Phylloquinol. Phylloquinone + NADH + H+ <=> Phylloquinol + NAD+ (R03816, EC 1.6.5.2). Catalysed by NAD(P)H dehydrogenase (quinone): ABWI01_05615; NAD(P)H dehydrogenase (quinone): ABWI01_07640.
Heme => Heme O. Heme + H2O + trans,trans-Farnesyl diphosphate <=> Heme O + Diphosphate (R07411, EC 2.5.1.141). Catalysed by heme o synthase: cyoE (ABWI01_04845).
Heme O => Heme A. Heme O + H2O + 2 Acceptor <=> Heme A + 2 Reduced acceptor (R07412, EC 1.17.99.9). Catalysed by heme a synthase: ABWI01_01555.
GTP => 7,8-Dihydroneopterin 3'-triphosphate. GTP + H2O <=> 7,8-Dihydroneopterin 3'-triphosphate + Formate (R00424, EC 3.5.4.16). Catalysed by GTP cyclohydrolase IA: folE.
7,8-Dihydroneopterin 3'-triphosphate => 6-Pyruvoyltetrahydropterin. 7,8-Dihydroneopterin 3'-triphosphate <=> 6-Pyruvoyltetrahydropterin + Triphosphate (R04286, EC 4.2.3.12). Catalysed by 6-pyruvoyltetrahydropterin/6-carboxytetrahydropterin synthase: ABWI01_00195.
4-Methyl-5-(2-phosphooxyethyl)thiazole + 4-Amino-5-hydroxymethyl-2-methylpyrimidine diphosphate => Thiamin monophosphate. 4-Amino-5-hydroxymethyl-2-methylpyrimidine diphosphate + 4-Methyl-5-(2-phosphooxyethyl)thiazole <=> Diphosphate + Thiamin monophosphate (R03223, EC 2.5.1.3). Catalysed by thiamine-phosphate pyrophosphorylase: ABWI01_08855, thiE.
Menaquinone => Menaquinol. Menaquinone + H+ + NADH <=> Menaquinol + NAD+ (R02964, EC 1.6.5.2). Catalysed by NAD(P)H dehydrogenase (quinone): ABWI01_05615; NAD(P)H dehydrogenase (quinone): ABWI01_07640.
NAD+ => NADP+. ATP + NAD+ <=> ADP + NADP+ (R00104, EC 2.7.1.23). Catalysed by NAD+ kinase: ABWI01_14355.
Dihydrofolate <=> Folate. Dihydrofolate + NAD+ <=> Folate + NADH + H+ (R02235, EC 1.5.1.3). Catalysed by dihydrofolate reductase: ABWI01_13015.
Folate => Tetrahydrofolate. Tetrahydrofolate + 2 NAD+ <=> Folate + 2 NADH + 2 H+ (R00937, EC 1.5.1.3). Catalysed by dihydrofolate reductase: ABWI01_13015.
Tetrahydrofolate <=> THF-L-glutamate. ATP + Tetrahydrofolate + L-Glutamate <=> ADP + Orthophosphate + THF-L-glutamate (R00942, EC 6.3.2.17). Catalysed by dihydrofolate synthase / folylpolyglutamate synthase: ABWI01_08085.
Folate => Tetrahydrofolate. Tetrahydrofolate + 2 NADP+ <=> Folate + 2 NADPH + 2 H+ (R00940, EC 1.5.1.3). Catalysed by dihydrofolate reductase: ABWI01_13015.
Dihydrofolate <=> Folate. Dihydrofolate + NADP+ <=> Folate + NADPH + H+ (R02236, EC 1.5.1.3). Catalysed by dihydrofolate reductase: ABWI01_13015.
UDP-glucuronate <=> UDP-D-galacturonate (R01385, EC 5.1.3.6). Catalysed by UDP-glucuronate 4-epimerase: ABWI01_07450.
4-Amino-5-hydroxymethyl-2-methylpyrimidine => 4-Amino-2-methyl-5-(phosphooxymethyl)pyrimidine. ATP + 4-Amino-5-hydroxymethyl-2-methylpyrimidine <=> ADP + 4-Amino-2-methyl-5-(phosphooxymethyl)pyrimidine (R03471, EC 2.7.1.49). Catalysed by hydroxymethylpyrimidine/phosphomethylpyrimidine kinase: thiD.
Enzyme N6-(dihydrolipoyl)lysine <=> Enzyme N6-(lipoyl)lysine. Enzyme N6-(dihydrolipoyl)lysine + NAD+ <=> Enzyme N6-(lipoyl)lysine + NADH + H+ (R07618, EC 1.8.1.4). Catalysed by dihydrolipoyl dehydrogenase: lpdA (ABWI01_01100), lpdA (ABWI01_09910), lpdA (ABWI01_12085).
Pyridoxal <=> Pyridoxal phosphate. ATP + Pyridoxal <=> ADP + Pyridoxal phosphate (R00174, EC 2.7.1.35). Catalysed by pyridoxine kinase: ABWI01_09805.
L-Methionine => S-Adenosyl-L-methionine. Orthophosphate + Diphosphate + S-Adenosyl-L-methionine <=> ATP + L-Methionine + H2O (R00177, EC 2.5.1.6). Catalysed by S-adenosylmethionine synthetase: metK (ABWI01_08730).
Cob(I)alamin => Cobamide coenzyme. ATP + Cob(I)alamin <=> Triphosphate + Cobamide coenzyme (R01492, EC 2.5.1.17). Catalysed by cob(I)alamin adenosyltransferase: ABWI01_06485.
Pyridoxine <=> Pyridoxine phosphate. ATP + Pyridoxine <=> ADP + Pyridoxine phosphate (R01909, EC 2.7.1.35). Catalysed by pyridoxine kinase: ABWI01_09805.
3-(4-Hydroxyphenyl)pyruvate => Homogentisate. 3-(4-Hydroxyphenyl)pyruvate + Oxygen <=> Homogentisate + CO2 (R02521, EC 1.13.11.27). Catalysed by 4-hydroxyphenylpyruvate dioxygenase: hppD (ABWI01_13165).
L-Cysteine => [Enzyme]-S-sulfanylcysteine. [Enzyme]-cysteine + L-Cysteine <=> [Enzyme]-S-sulfanylcysteine + L-Alanine (R07460, EC 2.8.1.7). Catalysed by cysteine desulfurase: ABWI01_00420.
7,8-Dihydrobiopterin => Tetrahydrobiopterin. Tetrahydrobiopterin + NADP+ <=> 7,8-Dihydrobiopterin + NADPH + H+ (R11765, EC 1.5.1.3). Catalysed by dihydrofolate reductase: ABWI01_13015.
THF-polyglutamate <=> THF-polyglutamate. ATP + THF-polyglutamate(n) + L-Glutamate <=> ADP + Orthophosphate + THF-polyglutamate(n+1) (R04241, EC 6.3.2.17). Catalysed by dihydrofolate synthase / folylpolyglutamate synthase: ABWI01_08085.

Modules complete in this genome
Tetrahydrofolate biosynthesis, GTP => THF (M00126)
Adenine ribonucleotide biosynthesis, IMP => ADP,ATP (M00049)
Pyrimidine ribonucleotide biosynthesis, UMP => UDP/UTP,CDP/CTP (M00052)
NAD biosynthesis, aspartate => quinolinate => NAD (M00115)
Glutathione biosynthesis, glutamate => glutathione (M00118)
Lipoic acid biosynthesis, plants and bacteria, octanoyl-ACP => dihydrolipoyl-E2/H (M00881)
